Phosphatidylethanolamine Biosynthesis PE(20:3(5Z,8Z,11Z)/20:5(5Z,8Z,11Z,14Z,17Z)) (SMP0087814, PW088833)

Organism: Rattus norvegicus
Category: Metabolite Pathway / Metabolic
Propagated by homology from PW016381

Steps
1. L-Serine + PC(20:3(5Z,8Z,11Z)/20:5(5Z,8Z,11Z,14Z,17Z)) => Choline + PS(20:3(5Z,8Z,11Z)/20:5(5Z,8Z,11Z,14Z,17Z)); enzyme: Phosphatidylserine synthase 1 (Ptdss1); EC 2.7.8.-
2. Transport: PS(20:3(5Z,8Z,11Z)/20:5(5Z,8Z,11Z,14Z,17Z)) [Endoplasmic Reticulum Membrane] => PS(20:3(5Z,8Z,11Z)/20:5(5Z,8Z,11Z,14Z,17Z)) [Mitochondrial Inner Membrane]
3. PS(20:3(5Z,8Z,11Z)/20:5(5Z,8Z,11Z,14Z,17Z)) => Carbon dioxide + PE(20:3(5Z,8Z,11Z)/20:5(5Z,8Z,11Z,14Z,17Z)); enzyme: Phosphatidylserine decarboxylase proenzyme, mitochondrial (Pisd)
4. Transport: PE(20:3(5Z,8Z,11Z)/20:5(5Z,8Z,11Z,14Z,17Z)) [Endoplasmic Reticulum Membrane] => PE(20:3(5Z,8Z,11Z)/20:5(5Z,8Z,11Z,14Z,17Z)) [Mitochondrial Inner Membrane]
5. Ethanolamine + Adenosine triphosphate => Adenosine diphosphate + Hydrogen Ion + O-Phosphoethanolamine; enzyme: Choline/ethanolamine kinase (Chka); EC 2.7.1.82
6. Cytidine triphosphate + O-Phosphoethanolamine => CDP-Ethanolamine + Pyrophosphate; enzyme: Ethanolamine-phosphate cytidylyltransferase (Pcyt2); EC 2.7.7.14
7. CDP-Ethanolamine + DG(20:3(5Z,8Z,11Z)/20:5(5Z,8Z,11Z,14Z,17Z)/0:0) => Cytidine monophosphate + PE(20:3(5Z,8Z,11Z)/20:5(5Z,8Z,11Z,14Z,17Z)); enzyme: Cholinephosphotransferase 1 (Chpt1)

Linked pathways
Phosphatidylcholine Biosynthesis via PC(20:3(5Z,8Z,11Z)/20:5(5Z,8Z,11Z,14Z,17Z))

Proteins
Phosphatidylserine decarboxylase proenzyme, mitochondrial (Pisd, D3ZAW2); Phosphatidylserine synthase 1 (Ptdss1, Q5PQL5); Ethanolamine-phosphate cytidylyltransferase (Pcyt2, O88637); Choline kinase alpha (Chka, Q01134); Cholinephosphotransferase 1 (Chpt1, Q66H21)

Metabolites
Adenosine diphosphate; Adenosine triphosphate; CDP-Ethanolamine; Carbon dioxide; Choline; Cytidine monophosphate; Cytidine triphosphate; DG(20:3(5Z,8Z,11Z)/20:5(5Z,8Z,11Z,14Z,17Z)/0:0); Ethanolamine; Hydrogen Ion; L-Serine; O-Phosphoethanolamine; PC(20:3(5Z,8Z,11Z)/20:5(5Z,8Z,11Z,14Z,17Z)); PE(20:3(5Z,8Z,11Z)/20:5(5Z,8Z,11Z,14Z,17Z)); PS(20:3(5Z,8Z,11Z)/20:5(5Z,8Z,11Z,14Z,17Z)); Pyrophosphate

Summary
Phosphatidylethanolamines (PE) are a class of phospholipids that incorporate a phosphoric acid headgroup into a diacylglycerol backbone. They are the second most abundant phospholipid in eukaryotic cell membranes, and contrary to phosphatidylcholine, it is concentrated with phosphatidylserine in the cell membrane's inner leaflet. In the visualization, all enzymes that are dark green in colour are membrane-localized. The first pathway synthesizes phosphatidylethanolamine from ethanolamine via the Kennedy pathway. First, the cytosol-localized enzyme choline/ethanolamine kinase catalyzes the conversion of choline into phosphocholine. Second, choline-phosphate cytidylyltransferase, localized to the endoplasmic reticulum membrane, catalyzes the conversion of phosphocholine to CDP-choline. Last, choline/ethanolaminephosphotransferase catalyzes phosphatidylcholine biosynthesis from CDP-choline. It requires either magnesium or manganese ions as cofactors. Phosphatidylethanolamine is also synthesized from phosphatidylserine at the mitochondrial inner membrane by phosphatidylserine decarboxylase. Phosphatidylserine, itself, is synthesized using a base-exchange reaction with phosphatidylcholine. This reaction is catalyzed by phosphatidylserine synthase which is located in the endoplasmic reticulum membrane.

References
PMID 15057822, PMID 15632090, PMID 22673903, PMID 15489334, PMID 6862014, PMID 2618245